Plant polysaccharide degradation in Escherichia coli 2846750
Subsystem of AGORA2 Escherichia coli 2846750, a genome-scale metabolic model of Escherichia coli 2846750, version 2.01. It holds 8 reactions and 10 genes.

1. UDP-apiose:apigenin 7-O-beta-D-glucoside 2-O-beta-D-apiofuranosyltransferase
   Apigenin 7-O-beta-D-glucoside + UDP-apiose <-> Apigenin 7-O-[beta-D-apiosyl-(1->2)-beta-D-glucoside] + H+ + UDP  (cytosol)
   Genes: EC2846750_RS02070

2. ATP:L-arabinose 1-phosphotransferase
   L-arabinose + ATP <-> ADP + beta-L-Arabinose 1-phosphate  (cytosol)
   Genes: WP_004099424.1 or EC2846750_RS21360

3. a-galactosidase (stachyose), EC 3.2.1.22
   H2O + Stachyose <-> D-Galactose + Raffinose  (cytosol)
   Genes: WP_001735723.1 or EC2846750_RS22830 or EC2846750_RS16075

4. Raffinose galactohydrolase, EC 3.2.1.22
   H2O + Raffinose -> D-Galactose + Sucrose  (cytosol)
   Genes: WP_001735723.1 or EC2846750_RS22830 or EC2846750_RS16075

5. sucrose hydrolyzing enzyme, EC 3.2.1.26
   H2O + Sucrose -> D-Fructose + D-glucose  (cytosol)
   Genes: WP_000648971.1 or EC2846750_RS03545

6. raffinose hydrolyzing enzyme, EC 3.2.1.26
   H2O + Raffinose -> D-Fructose + Melibiose  (cytosol)
   Genes: EC2846750_RS16085

7. a-galactosidase (melibiose), EC 3.2.1.22
   H2O + Melibiose -> D-Galactose + D-glucose  (cytosol)
   Genes: WP_001735723.1 or EC2846750_RS22830 or EC2846750_RS16075

8. Vicianin hydrolase
   Benzaldehyde cyanohydrin + Vicianose <-> H2O + (R)-Vicianin  (cytosol)
   Genes: EC2846750_RS20210

Genes: EC2846750_RS02070, WP_004099424.1, EC2846750_RS21360, WP_001735723.1, EC2846750_RS22830, EC2846750_RS16075, EC2846750_RS16085, WP_000648971.1, EC2846750_RS03545, EC2846750_RS20210